Path2Models BMID000000142608: D-Arginine and D-ornithine metabolism
Organism: Listeria monocytogenes 07PF0776
3 reactions and 1 gene.
The model assigns no subsystems; reactions are grouped by the KEGG pathway of their KEGG reaction, so a group may be only a fragment of its pathway. Arrows are two-way because the pipeline did not curate directions.

1. D-Arginine:2-oxoglutarate aminotransferase, EC 2.6.1.21
   D-argininium(1+) + a 2-oxocarboxylate ⇌ 5-guanidino-2-oxopentanoate + a D-amino acid  (intracellular)
   Genes: MUO_08320

2. D-Ornithine:2-oxoglutarate aminotransferase, EC 2.6.1.21
   D-ornithinium(1+) + a 2-oxocarboxylate ⇌ 5-amino-2-oxopentanoic acid zwitterion + a D-amino acid  (intracellular)
   Genes: MUO_08320

3. D-Ornithine:oxygen oxidoreductase (deaminating), EC 1.4.3.3
   NH4(+) + 5-amino-2-oxopentanoic acid zwitterion + hydrogen peroxide ⇌ D-ornithinium(1+) + H2O + dioxygen  (intracellular)
   Genes: MUO_08320